# Biosynthesis of cofactors - Vespa crabro (European hornet)
KEGG pathway vcrb01240
Organism: Vespa crabro (European hornet) (Eukaryotes > Animals > Insects > Hymenoptera)
Genes are placed on KEGG's reference pathway by orthology. The organism may not use every step.
Class: Pathway map

## Ubiquinone biosynthesis, eukaryotes, 4-hydroxybenzoate + polyprenyl-PP => ubiquinone (module M00128, complete in this genome)
1) 4-Hydroxybenzoate + all-trans-Polyprenyl diphosphate => 4-Hydroxy-3-polyprenylbenzoate. all-trans-Polyprenyl diphosphate + 4-Hydroxybenzoate <=> 4-Hydroxy-3-polyprenylbenzoate + Diphosphate (R05000, EC 2.5.1.39). Catalysed by 4-hydroxybenzoate polyprenyltransferase: Coq2 (124427582).
2) 4-Hydroxy-3-polyprenylbenzoate => 3,4-Dihydroxy-5-polyprenylbenzoate. 4-Hydroxy-3-polyprenylbenzoate + 2 Reduced [2Fe-2S] ferredoxin + Oxygen + 2 H+ <=> 3,4-Dihydroxy-5-polyprenylbenzoate + 2 Oxidized [2Fe-2S] ferredoxin + H2O (R08770, EC 1.14.15.45). Catalysed by 4-hydroxy-3-polyprenylbenzoate 5-hydroxylase / 2-methoxy-6-polyprenylphenol 4-hydroxylase: Coq6 (124424240).
3) 3,4-Dihydroxy-5-polyprenylbenzoate => 3-Methoxy-4-hydroxy-5-polyprenylbenzoate. 3,4-Dihydroxy-5-polyprenylbenzoate + S-Adenosyl-L-methionine <=> 3-Methoxy-4-hydroxy-5-polyprenylbenzoate + S-Adenosyl-L-homocysteine (R08771, EC 2.1.1.114). Catalysed by polyprenyldihydroxybenzoate methyltransferase / 3-demethylubiquinol 3-O-methyltransferase: 124424360, 124427022.
4) 3-Methoxy-4-hydroxy-5-polyprenylbenzoate => 2-Polyprenyl-6-methoxyphenol. 3-Methoxy-4-hydroxy-5-polyprenylbenzoate <=> 2-Polyprenyl-6-methoxyphenol + CO2 (R08772, EC 4.1.1.130). Catalysed by 4-hydroxy-3-methoxy-5-polyprenylbenzoate decarboxylase: 124427069.
5) 2-Polyprenyl-6-methoxyphenol => 2-Methoxy-6-all-trans-polyprenyl-1,4-benzoquinol. 2-Polyprenyl-6-methoxyphenol + 2 Reduced [2Fe-2S] ferredoxin + Oxygen + 2 H+ <=> 2-Methoxy-6-all-trans-polyprenyl-1,4-benzoquinol + 2 Oxidized [2Fe-2S] ferredoxin + H2O (R13426, EC 1.14.15.46). Catalysed by 4-hydroxy-3-polyprenylbenzoate 5-hydroxylase / 2-methoxy-6-polyprenylphenol 4-hydroxylase: Coq6.
6) 2-Methoxy-6-all-trans-polyprenyl-1,4-benzoquinol => 5-Methoxy-2-methyl-3-(all-trans-polyprenyl)benzene-1,4-diol. S-Adenosyl-L-methionine + 2-Methoxy-6-all-trans-polyprenyl-1,4-benzoquinol <=> S-Adenosyl-L-homocysteine + 5-Methoxy-2-methyl-3-(all-trans-polyprenyl)benzene-1,4-diol (R09737, EC 2.1.1.201). Catalysed by 2-methoxy-6-polyprenyl-1,4-benzoquinol methylase: Coq5 (124421800).
7) 5-Methoxy-2-methyl-3-(all-trans-polyprenyl)benzene-1,4-diol => 2-Polyprenyl-3-methyl-6-methoxy-1,4-benzoquinone. Reaction R13456. No gene is listed for this step.
8) 2-Polyprenyl-3-methyl-6-methoxy-1,4-benzoquinone => 2-Polyprenyl-3-methyl-5-hydroxy-6-methoxy-1,4-benzoquinone. 2-Polyprenyl-3-methyl-6-methoxy-1,4-benzoquinone + NADH + Oxygen <=> 2-Polyprenyl-3-methyl-5-hydroxy-6-methoxy-1,4-benzoquinone + NAD+ + H2O (R13408, EC 1.14.13.253). Catalysed by 3-demethoxyubiquinone 3-hydroxylase (NADH): Coq7 (124426300).
9) 2-Polyprenyl-3-methyl-5-hydroxy-6-methoxy-1,4-benzoquinone => Ubiquinone. 2-Polyprenyl-3-methyl-5-hydroxy-6-methoxy-1,4-benzoquinone + S-Adenosyl-L-methionine <=> Ubiquinone + S-Adenosyl-L-homocysteine (R08781, EC 2.1.1.64). Catalysed by polyprenyldihydroxybenzoate methyltransferase / 3-demethylubiquinol 3-O-methyltransferase: 124424360, 124427022.

## Adenine ribonucleotide biosynthesis, IMP => ADP,ATP (module M00049, complete in this genome)
1) IMP => N6-(1,2-Dicarboxyethyl)-AMP. GTP + IMP + L-Aspartate <=> GDP + Orthophosphate + N6-(1,2-Dicarboxyethyl)-AMP (R01135, EC 6.3.4.4). Catalysed by adenylosuccinate synthase: Adss (124425799).
2) N6-(1,2-Dicarboxyethyl)-AMP => AMP. N6-(1,2-Dicarboxyethyl)-AMP <=> Fumarate + AMP (R01083, EC 4.3.2.2). Catalysed by adenylosuccinate lyase: Adsl (124425166).
3) AMP => ADP. ATP + AMP <=> 2 ADP (R00127, EC 2.7.4.3). Catalysed by adenylate kinase: 124423706, Ak1 (124425161), Ak2 (124428638); adenylate kinase: Ak6 (124430565). Alternatively: Nucleoside triphosphate + AMP <=> NDP + ADP (R00333, EC 2.7.4.10). Catalysed by nucleoside-triphosphate--adenylate kinase: Ak3 (124427003).
4) ADP => ATP. ATP + NDP <=> ADP + Nucleoside triphosphate (R00331, EC 2.7.4.6). Catalysed by nucleoside-diphosphate kinase: awd (124425836), 124426442.

## Pyrimidine ribonucleotide biosynthesis, UMP => UDP/UTP,CDP/CTP (module M00052, complete in this genome)
1) UMP <=> UDP. ATP + UMP <=> ADP + UDP (R00158, EC 2.7.4.14). Catalysed by UMP-CMP kinase: Dak1 (124430893).
2) UDP <=> UTP. ATP + UDP <=> ADP + UTP (R00156, EC 2.7.4.6). Catalysed by nucleoside-diphosphate kinase: awd, 124426442.
3) UTP => CTP. ATP + UTP + Ammonia <=> ADP + Orthophosphate + CTP (R00571, EC 6.3.4.2). Catalysed by CTP synthase: Ctps (124424616). Alternatively: ATP + UTP + L-Glutamine + H2O <=> ADP + Orthophosphate + CTP + L-Glutamate (R00573, EC 6.3.4.2). Catalysed by CTP synthase: Ctps.
4) CTP <=> CDP. ATP + CDP <=> ADP + CTP (R00570, EC 2.7.4.6). Catalysed by nucleoside-diphosphate kinase: awd, 124426442.

## C1-unit interconversion, eukaryotes (module M00141, complete in this genome)
1) Tetrahydrofolate => 5,10-Methylenetetrahydrofolate. 5,10-Methylenetetrahydrofolate + Glycine + H2O <=> Tetrahydrofolate + L-Serine (R00945, EC 2.1.2.1). Catalysed by glycine hydroxymethyltransferase: Shmt (124424947).
2) 5,10-Methylenetetrahydrofolate <=> 5,10-Methenyltetrahydrofolate. 5,10-Methylenetetrahydrofolate + NADP+ <=> 5,10-Methenyltetrahydrofolate + NADPH (R01220, EC 1.5.1.5). Catalysed by methylenetetrahydrofolate dehydrogenase (NADP+) / methenyltetrahydrofolate cyclohydrolase / formyltetrahydrofolate synthetase: pug (124425362). Alternatively: 5,10-Methylenetetrahydrofolate + NAD+ <=> 5,10-Methenyltetrahydrofolate + NADH (R01218, EC 1.5.1.15). Catalysed by methylenetetrahydrofolate dehydrogenase(NAD+) / 5,10-methenyltetrahydrofolate cyclohydrolase: Nmdmc (124424521).
3) 5,10-Methenyltetrahydrofolate <=> 10-Formyltetrahydrofolate. 5,10-Methenyltetrahydrofolate + H2O <=> 10-Formyltetrahydrofolate + H+ (R01655, EC 3.5.4.9). Catalysed by methylenetetrahydrofolate dehydrogenase (NADP+) / methenyltetrahydrofolate cyclohydrolase / formyltetrahydrofolate synthetase: pug; methylenetetrahydrofolate dehydrogenase(NAD+) / 5,10-methenyltetrahydrofolate cyclohydrolase: Nmdmc.
4) 10-Formyltetrahydrofolate => Tetrahydrofolate. Tetrahydrofolate + Formate + ATP <=> ADP + Orthophosphate + 10-Formyltetrahydrofolate (R00943, EC 6.3.4.3). Catalysed by methylenetetrahydrofolate dehydrogenase (NADP+) / methenyltetrahydrofolate cyclohydrolase / formyltetrahydrofolate synthetase: pug.

## Coenzyme A biosynthesis, pantothenate => CoA (module M00120, complete in this genome)
1) Pantothenate => D-4'-Phosphopantothenate. ATP + Pantothenate <=> ADP + D-4'-Phosphopantothenate (R03018, EC 2.7.1.33). Catalysed by type II pantothenate kinase: fbl (124423245).
2) D-4'-Phosphopantothenate => (R)-4'-Phosphopantothenoyl-L-cysteine. ATP + D-4'-Phosphopantothenate + L-Cysteine <=> AMP + Diphosphate + (R)-4'-Phosphopantothenoyl-L-cysteine (R04230, EC 6.3.2.51). Catalysed by phosphopantothenate---cysteine ligase (ATP): Ppcs (124429478).
3) (R)-4'-Phosphopantothenoyl-L-cysteine => Pantetheine 4'-phosphate. (R)-4'-Phosphopantothenoyl-L-cysteine <=> Pantetheine 4'-phosphate + CO2 (R03269, EC 4.1.1.36). Catalysed by phosphopantothenoylcysteine decarboxylase: Ppcdc (124431234).
4) Pantetheine 4'-phosphate => Dephospho-CoA. ATP + Pantetheine 4'-phosphate <=> Diphosphate + Dephospho-CoA (R03035, EC 2.7.7.3). Catalysed by phosphopantetheine adenylyltransferase / dephospho-CoA kinase: Ppat-Dpck (124427255).
5) Dephospho-CoA => CoA. ATP + Dephospho-CoA <=> ADP + CoA (R00130, EC 2.7.1.24). Catalysed by phosphopantetheine adenylyltransferase / dephospho-CoA kinase: Ppat-Dpck.

## Molybdenum cofactor biosynthesis, GTP => molybdenum cofactor (module M00880, complete in this genome)
1) GTP => (8S)-3',8-Cyclo-7,8-dihydroguanosine 5'-triphosphate. GTP + S-Adenosyl-L-methionine + Reduced acceptor <=> (8S)-3',8-Cyclo-7,8-dihydroguanosine 5'-triphosphate + 5'-Deoxyadenosine + L-Methionine + Acceptor (R09394, EC 4.1.99.22). Catalysed by GTP 3',8-cyclase / cyclic pyranopterin monophosphate synthase: Mocs1 (124427756).
2) (8S)-3',8-Cyclo-7,8-dihydroguanosine 5'-triphosphate => Precursor Z. (8S)-3',8-Cyclo-7,8-dihydroguanosine 5'-triphosphate + H2O <=> Precursor Z + Diphosphate (R11372, EC 4.6.1.17). Catalysed by GTP 3',8-cyclase / cyclic pyranopterin monophosphate synthase: Mocs1.
3) Precursor Z => Molybdopterin. Precursor Z + 2 Thiocarboxy-[sulfur-carrier protein] <=> Molybdopterin + 2 Sulfur-carrier protein (R09395, EC 2.8.1.12). Catalysed by molybdopterin synthase catalytic subunit: Mocs2B (124424410).
4) Molybdopterin => Adenylated molybdopterin. ATP + Molybdopterin <=> Diphosphate + Adenylated molybdopterin (R09726, EC 2.7.7.75). Catalysed by gephyrin: cin (124423027).
5) Adenylated molybdopterin => Molybdoenzyme molybdenum cofactor. Adenylated molybdopterin + Molybdate <=> Molybdoenzyme molybdenum cofactor + AMP + H2O (R09735, EC 2.10.1.1). Catalysed by gephyrin: cin.

## Lipoic acid biosynthesis, animals and bacteria, octanoyl-ACP => dihydrolipoyl-H => dihydrolipoyl-E2 (module M00883, complete in this genome)
1) Octanoyl-[acp] => [Glycine cleavage system H]-N6-octanoyl-L-lysine. Octanoyl-[acp] + Glycine cleavage system H <=> [Glycine cleavage system H]-N6-octanoyl-L-lysine + Acyl-carrier protein (R12428, EC 2.3.1.181). Catalysed by lipoyl(octanoyl) transferase 2: Lipt2 (124424176).
2) [Glycine cleavage system H]-N6-octanoyl-L-lysine => Dihydrolipoylprotein. [Glycine cleavage system H]-N6-octanoyl-L-lysine + [Fe-S] cluster scaffold protein carrying a [4Fe-4S]2+ cluster + 2 S-Adenosyl-L-methionine + 2 Reduced [2Fe-2S] ferredoxin + 8 H+ <=> Dihydrolipoylprotein + [Fe-S] cluster scaffold protein + 2 Hydrogen sulfide + 4 Fe2+ + 2 L-Methionine + 2 5'-Deoxyadenosine + 2 Oxidized [2Fe-2S] ferredoxin (R12424, EC 2.8.1.8). Catalysed by lipoyl synthase: Las (124425646).
3) Dihydrolipoylprotein => Enzyme N6-(dihydrolipoyl)lysine. Dihydrolipoylprotein + Lipoyl-carrier protein E2 <=> Glycine cleavage system H + Enzyme N6-(dihydrolipoyl)lysine (R12432, EC 2.3.1.204). Catalysed by lipoyltransferase 1: Lipt1 (124432933).

## Glutathione biosynthesis, glutamate => glutathione (module M00118, complete in this genome)
1) L-Glutamate => gamma-L-Glutamyl-L-cysteine. ATP + L-Glutamate + L-Cysteine <=> ADP + Orthophosphate + gamma-L-Glutamyl-L-cysteine (R00894, EC 6.3.2.2). Catalysed by glutamate---cysteine ligase catalytic subunit: Gclc (124421775); glutamate---cysteine ligase regulatory subunit: Gclm (124432422).
2) gamma-L-Glutamyl-L-cysteine => Glutathione. ATP + gamma-L-Glutamyl-L-cysteine + Glycine <=> ADP + Orthophosphate + Glutathione (R00497, EC 6.3.2.3). Catalysed by glutathione synthase: 124422471, 124429293.

## Heme biosynthesis, plants and bacteria, glutamate => heme (module M00121, partly present)
1) L-Glutamate => L-Glutamyl-tRNA(Glu). tRNA(Glu) + L-Glutamate + ATP <=> L-Glutamyl-tRNA(Glu) + Diphosphate + AMP (R05578, EC 6.1.1.17). Catalysed by glutamyl-tRNA synthetase: GluRS-m (124430570); bifunctional glutamyl/prolyl-tRNA synthetase: GluProRS (124426268).
2) L-Glutamyl-tRNA(Glu) => (S)-4-Amino-5-oxopentanoate. Reaction R04109. No gene is listed for this step.
3) (S)-4-Amino-5-oxopentanoate => 5-Aminolevulinate. Reaction R02272. No gene is listed for this step.
4) 5-Aminolevulinate => Porphobilinogen. Reaction R00036. No gene is listed for this step.
5) Porphobilinogen => Hydroxymethylbilane. 4 Porphobilinogen + H2O <=> Hydroxymethylbilane + 4 Ammonia (R00084, EC 2.5.1.61). Catalysed by hydroxymethylbilane synthase: l(3)02640 (124427456).
6) Hydroxymethylbilane => Uroporphyrinogen III. Hydroxymethylbilane <=> Uroporphyrinogen III + H2O (R03165, EC 4.2.1.75). Catalysed by uroporphyrinogen-III synthase: Uros1 (124425907).
7) Uroporphyrinogen III => Coproporphyrinogen III. Uroporphyrinogen III <=> Coproporphyrinogen III + 4 CO2 (R03197, EC 4.1.1.37). Catalysed by uroporphyrinogen decarboxylase: Urod (124424684).
8) Coproporphyrinogen III => Protoporphyrinogen IX. Coproporphyrinogen III + Oxygen <=> Protoporphyrinogen IX + 2 CO2 + 2 H2O (R03220, EC 1.3.3.3). Catalysed by coproporphyrinogen III oxidase: Coprox (124432783).
9) Protoporphyrinogen IX => Protoporphyrin. Protoporphyrinogen IX + 3 Oxygen <=> Protoporphyrin + 3 Hydrogen peroxide (R03222, EC 1.3.3.4). Catalysed by protoporphyrinogen/coproporphyrinogen III oxidase: Ppox (124424626).
10) Protoporphyrin => Heme. Protoporphyrin + Fe2+ <=> Heme + 2 H+ (R00310, EC 4.98.1.1). Catalysed by protoporphyrin/coproporphyrin ferrochelatase: FeCH (124423621).

## Ascorbate biosynthesis, animals, glucose-1P => ascorbate (module M00129, partly present)
1) D-Glucose 1-phosphate => UDP-glucose. UTP + D-Glucose 1-phosphate <=> Diphosphate + UDP-glucose (R00289, EC 2.7.7.9). Catalysed by UTP--glucose-1-phosphate uridylyltransferase: UGP (124424830).
2) UDP-glucose => UDP-glucuronate. UDP-glucose + H2O + 2 NAD+ <=> UDP-glucuronate + 2 NADH + 2 H+ (R00286, EC 1.1.1.22). Catalysed by UDPglucose 6-dehydrogenase: sgl (124422232).
3) UDP-glucuronate => beta-D-Glucuronoside. UDP-glucuronate + ROH <=> UDP + beta-D-Glucuronoside (R01383, EC 2.4.1.17). Catalysed by glucuronosyltransferase: 124422089, 124425382, 124425911, 124426097, 124428047, 124431734.
4) beta-D-Glucuronoside => D-Glucuronate. H2O + beta-D-Glucuronoside <=> D-Glucuronate + Alcohol (R01478, EC 3.2.1.31). Catalysed by beta-glucuronidase: 124430967.
5) D-Glucuronate => L-Gulonate. L-Gulonate + NADP+ <=> D-Glucuronate + NADPH + H+ (R01481, EC 1.1.1.2). Catalysed by alcohol dehydrogenase (NADP+): 124424147, 124424148, 124424150, 124424151, 124425794.
6) L-Gulonate => L-Gulono-1,4-lactone. L-Gulono-1,4-lactone + H2O <=> L-Gulonate (R02933, EC 3.1.1.17). Catalysed by gluconolactonase: 124430669.
7) L-Gulono-1,4-lactone => Ascorbate. Reaction R03184 then R00647 or R10053. No gene is listed for this step.

## De novo pyrimidine biosynthesis, glutamine (+ PRPP) => UMP (module M00051, partly present)
1) L-Glutamine => Carbamoyl phosphate. 2 ATP + L-Glutamine + HCO3- + H2O <=> 2 ADP + Orthophosphate + L-Glutamate + Carbamoyl phosphate (R00575, EC 6.3.5.5). Catalysed by carbamoyl-phosphate synthase / aspartate carbamoyltransferase / dihydroorotase: rudimentary (124432216).
2) Carbamoyl phosphate => N-Carbamoyl-L-aspartate. Carbamoyl phosphate + L-Aspartate <=> Orthophosphate + N-Carbamoyl-L-aspartate (R01397, EC 2.1.3.2). Catalysed by carbamoyl-phosphate synthase / aspartate carbamoyltransferase / dihydroorotase: rudimentary.
3) N-Carbamoyl-L-aspartate => (S)-Dihydroorotate. (S)-Dihydroorotate + H2O <=> N-Carbamoyl-L-aspartate (R01993, EC 3.5.2.3). Catalysed by carbamoyl-phosphate synthase / aspartate carbamoyltransferase / dihydroorotase: rudimentary.
4) (S)-Dihydroorotate => Orotate. (S)-Dihydroorotate + Quinone <=> Orotate + Hydroquinone (R01868, EC 1.3.5.2). Catalysed by dihydroorotate dehydrogenase: Dhod (124423580).
5) Orotate + 5-Phospho-alpha-D-ribose 1-diphosphate => Orotidine 5'-phosphate. Orotidine 5'-phosphate + Diphosphate <=> Orotate + 5-Phospho-alpha-D-ribose 1-diphosphate (R01870, EC 2.4.2.10). Catalysed by uridine monophosphate synthetase: r-l (124426338).
6) Orotidine 5'-phosphate => UMP. Orotidine 5'-phosphate <=> UMP + CO2 (R00965, EC 4.1.1.23). Catalysed by uridine monophosphate synthetase: r-l.

## Heme biosynthesis, bacteria, glutamyl-tRNA => coproporphyrin III => heme (module M00926, partly present)
1) L-Glutamyl-tRNA(Glu) => (S)-4-Amino-5-oxopentanoate. Reaction R04109. No gene is listed for this step.
2) (S)-4-Amino-5-oxopentanoate => 5-Aminolevulinate. Reaction R02272. No gene is listed for this step.
3) 5-Aminolevulinate => Porphobilinogen. Reaction R00036. No gene is listed for this step.
4) Porphobilinogen => Hydroxymethylbilane. Reaction R00084 (l(3)02640), as in step 5 of module M00121.
5) Hydroxymethylbilane => Uroporphyrinogen III. Reaction R03165 (Uros1), as in step 6 of module M00121.
6) Uroporphyrinogen III => Coproporphyrinogen III. Reaction R03197 (Urod), as in step 7 of module M00121.
7) Coproporphyrinogen III => Coproporphyrin III. Coproporphyrinogen III + 3 Oxygen <=> Coproporphyrin III + 3 Hydrogen peroxide (R04178, EC 1.3.3.15). Catalysed by protoporphyrinogen/coproporphyrinogen III oxidase: Ppox.
8) Coproporphyrin III => Fe-coproporphyrin III. Fe-coproporphyrin III + 2 H+ <=> Coproporphyrin III + Fe2+ (R11329, EC 4.99.1.9). Catalysed by protoporphyrin/coproporphyrin ferrochelatase: FeCH.
9) Fe-coproporphyrin III => Heme. Reaction R11522. No gene is listed for this step.

## Lipoic acid biosynthesis, plants and bacteria, octanoyl-ACP => dihydrolipoyl-E2/H (module M00881, partly present)
1) Octanoyl-[acp] => [Lipoyl-carrier protein E2]-N6-octanoyl-L-lysine. Octanoyl-[acp] + Lipoyl-carrier protein E2 <=> [Lipoyl-carrier protein E2]-N6-octanoyl-L-lysine + Acyl-carrier protein (R12427, EC 2.3.1.181). Catalysed by lipoyltransferase 1: Lipt1.
2) [Lipoyl-carrier protein E2]-N6-octanoyl-L-lysine => Enzyme N6-(dihydrolipoyl)lysine. [Lipoyl-carrier protein E2]-N6-octanoyl-L-lysine + [Fe-S] cluster scaffold protein carrying a [4Fe-4S]2+ cluster + 2 S-Adenosyl-L-methionine + 2 Reduced [2Fe-2S] ferredoxin + 8 H+ <=> Enzyme N6-(dihydrolipoyl)lysine + [Fe-S] cluster scaffold protein + 2 Hydrogen sulfide + 4 Fe2+ + 2 L-Methionine + 2 5'-Deoxyadenosine + 2 Oxidized [2Fe-2S] ferredoxin (R12423, EC 2.8.1.8). Catalysed by lipoyl synthase: Las.
3) From the substrate of step 1: Octanoyl-[acp] => [Glycine cleavage system H]-N6-octanoyl-L-lysine. Reaction R12428 (Lipt2), as in step 1 of module M00883.
4) [Glycine cleavage system H]-N6-octanoyl-L-lysine => Dihydrolipoylprotein. Reaction R12424 (Las), as in step 2 of module M00883.

## Further reactions
* Malonyl-[acp] methyl ester => 3-Ketoglutaryl-[acp] methyl ester. Malonyl-[acp] methyl ester + Malonyl-[acyl-carrier protein] <=> 3-Ketoglutaryl-[acp] methyl ester + CO2 + Acyl-carrier protein (R10115, EC 2.3.1.179). Catalysed by 3-oxoacyl-[acyl-carrier-protein] synthase II: 124424878.
* Glutaryl-[acp] methyl ester => 3-Ketopimeloyl-[acp] methyl ester. Glutaryl-[acp] methyl ester + Malonyl-[acyl-carrier protein] <=> 3-Ketopimeloyl-[acp] methyl ester + CO2 + Acyl-carrier protein (R10119, EC 2.3.1.179). Catalysed by 3-oxoacyl-[acyl-carrier-protein] synthase II: 124424878.
* Riboflavin => FMN. ATP + Riboflavin <=> ADP + FMN (R00549, EC 2.7.1.26). Catalysed by riboflavin kinase: Rfk (124429658).
* FMN => FAD. ATP + FMN <=> Diphosphate + FAD (R00161, EC 2.7.7.2). Catalysed by FAD synthetase: 124423385, 124432695.
* 5-Methoxy-2-methyl-3-(all-trans-polyprenyl)benzene-1,4-diol => 3-Demethylubiquinol. 5-Methoxy-2-methyl-3-(all-trans-polyprenyl)benzene-1,4-diol + Reduced acceptor + Oxygen <=> 3-Demethylubiquinol + Acceptor + H2O (R12067, EC 1.14.99.60). Catalysed by 3-demethoxyubiquinol 3-hydroxylase: Coq7.
* Cob(II)yrinate a,c diamide => Adenosyl cobyrinate a,c diamide. 2 ATP + 2 Cob(II)yrinate a,c diamide + [Reduced NADPH---hemoprotein reductase] <=> 2 Triphosphate + 2 Adenosyl cobyrinate a,c diamide + [Oxidized NADPH---hemoprotein reductase] (R12184, EC 2.5.1.17). Catalysed by cob(I)alamin adenosyltransferase: 124429491.
* L-Tryptophan => L-Formylkynurenine. L-Tryptophan + Oxygen <=> L-Formylkynurenine (R00678, EC 1.13.11.11). Catalysed by tryptophan 2,3-dioxygenase: vermilion (124423934).
* L-Formylkynurenine => L-Kynurenine. L-Formylkynurenine + H2O <=> Formate + L-Kynurenine (R01959, EC 3.5.1.9). Catalysed by arylformamidase: KFase (124423519).
* L-Kynurenine => 3-Hydroxy-L-kynurenine. L-Kynurenine + Oxygen + NADPH + H+ <=> 3-Hydroxy-L-kynurenine + NADP+ + H2O (R01960, EC 1.14.13.9). Catalysed by kynurenine 3-monooxygenase: cn (124430363).
* Deamino-NAD+ => NAD+. ATP + Deamino-NAD+ + L-Glutamine + H2O <=> AMP + Diphosphate + NAD+ + L-Glutamate (R00257, EC 6.3.5.1). Catalysed by NAD+ synthase (glutamine-hydrolysing): Nadsyn (124424777).
* D-Fructose 6-phosphate => D-Mannose 6-phosphate. D-Mannose 6-phosphate <=> D-Fructose 6-phosphate (R00772, EC 5.3.1.8). Catalysed by mannose-6-phosphate isomerase: Mpi (124432737).
* D-Mannose 6-phosphate <=> D-Mannose 1-phosphate (R01818, EC 5.4.2.8). Catalysed by phosphomannomutase: Pmm2 (124430015).
* D-Mannose 1-phosphate => GDP-mannose. GTP + D-Mannose 1-phosphate <=> Diphosphate + GDP-mannose (R00885, EC 2.7.7.13). Catalysed by mannose-1-phosphate guanylyltransferase: Gmppb (124426411), Gmppa (124431796).
* Glycine => 5-Aminolevulinate. Succinyl-CoA + Glycine <=> 5-Aminolevulinate + CoA + CO2 (R00830, EC 2.3.1.37). Catalysed by 5-aminolevulinate synthase: Alas (124425577).
* Dihydropteroate => Dihydrofolate. ATP + Dihydropteroate + L-Glutamate <=> ADP + Orthophosphate + Dihydrofolate (R02237, EC 6.3.2.17). Catalysed by folylpolyglutamate synthase: Fpgs1 (124429905).
* Dihydrofolate <=> Tetrahydrofolate. Tetrahydrofolate + NAD+ <=> Dihydrofolate + NADH + H+ (R00936, EC 1.5.1.3). Catalysed by dihydrofolate reductase: Dhfr (124432511).
* Dihydrofolate <=> Tetrahydrofolate. Tetrahydrofolate + NADP+ <=> Dihydrofolate + NADPH + H+ (R00939, EC 1.5.1.3). Catalysed by dihydrofolate reductase: Dhfr.
* 2-Oxo-3-hydroxy-4-phosphobutanoate <=> O-Phospho-4-hydroxy-L-threonine. O-Phospho-4-hydroxy-L-threonine + 2-Oxoglutarate <=> 2-Oxo-3-hydroxy-4-phosphobutanoate + L-Glutamate (R05085, EC 2.6.1.52). Catalysed by phosphoserine aminotransferase: 124432877.
* Pyridoxine phosphate => Pyridoxal phosphate. Pyridoxine phosphate + Oxygen <=> Hydrogen peroxide + Pyridoxal phosphate (R00278, EC 1.4.3.5). Catalysed by pyridoxamine 5'-phosphate oxidase: 124430475, 124432315.
* Thiamin monophosphate => Thiamine. Thiamin monophosphate + H2O <=> Thiamine + Orthophosphate (R02135, EC 3.1.3.1). Catalysed by alkaline phosphatase: 124423000, 124431428, 124432907.
* Thiamine => Thiamin diphosphate. ATP + Thiamine <=> AMP + Thiamin diphosphate (R00619, EC 2.7.6.2). Catalysed by thiamine pyrophosphokinase: 124423250.
* L-Valine <=> 3-Methyl-2-oxobutanoic acid. L-Valine + 2-Oxoglutarate <=> 3-Methyl-2-oxobutanoic acid + L-Glutamate (R01214, EC 2.6.1.42). Catalysed by branched-chain amino acid aminotransferase: Bcat (124431751).
* 3-Aminopropanal => beta-Alanine. 3-Aminopropanal + NAD+ + H2O <=> beta-Alanine + NADH + H+ (R00904, EC 1.2.1.3). Catalysed by aldehyde dehydrogenase (NAD+): 124424733, Aldh (124429971).
* 7,8-Dihydroneopterin 3'-triphosphate => 7,8-Dihydroneopterin. 7,8-Dihydroneopterin 3'-triphosphate + 3 H2O <=> 7,8-Dihydroneopterin + 3 Orthophosphate (R04620, EC 3.1.3.1). Catalysed by alkaline phosphatase: 124423000, 124431428, 124432907.
* Phylloquinol => Vitamin K1 epoxide. Gla protein + Vitamin K1 epoxide + H2O <=> Gla protein precursor + Phylloquinol + CO2 + Oxygen (R05144, EC 4.1.1.90). Catalysed by vitamin K-dependent gamma-carboxylase: GC (124424691).
* Vitamin K1 epoxide => Phylloquinone. Phylloquinone + Oxidized dithiothreitol + H2O <=> Vitamin K1 epoxide + Dithiothreitol (R03511, EC 1.17.4.4). Catalysed by vitamin-K-epoxide reductase (warfarin-sensitive): Vkor (124431200).
* Heme => Heme O. Heme + H2O + trans,trans-Farnesyl diphosphate <=> Heme O + Diphosphate (R07411, EC 2.5.1.141). Catalysed by heme o synthase: Cox10 (124427066).
* Heme O => Heme A. Heme O + H2O + 2 Acceptor <=> Heme A + 2 Reduced acceptor (R07412, EC 1.17.99.9). Catalysed by heme a synthase: 124423244.
* GTP => 7,8-Dihydroneopterin 3'-triphosphate. GTP + H2O <=> 7,8-Dihydroneopterin 3'-triphosphate + Formate (R00424, EC 3.5.4.16). Catalysed by GTP cyclohydrolase IA: Pu (124430308).
* 7,8-Dihydroneopterin 3'-triphosphate => 6-Pyruvoyltetrahydropterin. 7,8-Dihydroneopterin 3'-triphosphate <=> 6-Pyruvoyltetrahydropterin + Triphosphate (R04286, EC 4.2.3.12). Catalysed by 6-pyruvoyltetrahydropterin/6-carboxytetrahydropterin synthase: purple (124422111).
* 6-Pyruvoyltetrahydropterin => Tetrahydrobiopterin. Tetrahydrobiopterin + 2 NADP+ <=> 6-Pyruvoyltetrahydropterin + 2 NADPH + 2 H+ (R08208, EC 1.1.1.153). Catalysed by sepiapterin reductase: Sptr (124423137).
* Menaquinol => 2,3-Epoxymenaquinone. 2,3-Epoxymenaquinone + Gla protein + H2O <=> Menaquinol + Gla protein precursor + CO2 + Oxygen (R09991, EC 4.1.1.90). Catalysed by vitamin K-dependent gamma-carboxylase: GC.
* 2,3-Epoxymenaquinone => Menaquinone. 2,3-Epoxymenaquinone + Dithiothreitol <=> Menaquinone + Oxidized dithiothreitol + H2O (R09992, EC 1.17.4.4). Catalysed by vitamin-K-epoxide reductase (warfarin-sensitive): Vkor.
* NAD+ => NADP+. ATP + NAD+ <=> ADP + NADP+ (R00104, EC 2.7.1.23). Catalysed by NAD+ kinase: 124422043, 124424347, Nadk2 (124424398).
* Dihydrofolate <=> Folate. Dihydrofolate + NAD+ <=> Folate + NADH + H+ (R02235, EC 1.5.1.3). Catalysed by dihydrofolate reductase: Dhfr.
* Folate => Tetrahydrofolate. Tetrahydrofolate + 2 NAD+ <=> Folate + 2 NADH + 2 H+ (R00937, EC 1.5.1.3). Catalysed by dihydrofolate reductase: Dhfr.
* Tetrahydrofolate <=> THF-L-glutamate. ATP + Tetrahydrofolate + L-Glutamate <=> ADP + Orthophosphate + THF-L-glutamate (R00942, EC 6.3.2.17). Catalysed by folylpolyglutamate synthase: Fpgs1.
* Folate => Tetrahydrofolate. Tetrahydrofolate + 2 NADP+ <=> Folate + 2 NADPH + 2 H+ (R00940, EC 1.5.1.3). Catalysed by dihydrofolate reductase: Dhfr.
* Dihydrofolate <=> Folate. Dihydrofolate + NADP+ <=> Folate + NADPH + H+ (R02236, EC 1.5.1.3). Catalysed by dihydrofolate reductase: Dhfr.
* Enzyme N6-(dihydrolipoyl)lysine <=> Enzyme N6-(lipoyl)lysine. Enzyme N6-(dihydrolipoyl)lysine + NAD+ <=> Enzyme N6-(lipoyl)lysine + NADH + H+ (R07618, EC 1.8.1.4). Catalysed by dihydrolipoyl dehydrogenase: 124428512.
* Pyridoxal <=> Pyridoxal phosphate. Pyridoxal phosphate + H2O <=> Pyridoxal + Orthophosphate (R00173, EC 3.1.3.74). Catalysed by pyridoxal phosphate phosphatase PHOSPHO2: 124432133.
* Pyridoxal <=> Pyridoxal phosphate. ATP + Pyridoxal <=> ADP + Pyridoxal phosphate (R00174, EC 2.7.1.35). Catalysed by pyridoxine kinase: Pdxk (124423406).
* L-Methionine => S-Adenosyl-L-methionine. Orthophosphate + Diphosphate + S-Adenosyl-L-methionine <=> ATP + L-Methionine + H2O (R00177, EC 2.5.1.6). Catalysed by S-adenosylmethionine synthetase: Sam-S (124428774).
* Nicotinate => Nicotinate D-ribonucleotide. Nicotinate D-ribonucleotide + Diphosphate + ADP + Orthophosphate <=> Nicotinate + 5-Phospho-alpha-D-ribose 1-diphosphate + ATP + H2O + H+ (R01724, EC 6.3.4.21). Catalysed by nicotinate phosphoribosyltransferase: Naprt (124430865).
* Cob(I)alamin => Cobamide coenzyme. ATP + Cob(I)alamin <=> Triphosphate + Cobamide coenzyme (R01492, EC 2.5.1.17). Catalysed by cob(I)alamin adenosyltransferase: 124429491.
* Pyridoxine <=> Pyridoxine phosphate. ATP + Pyridoxine <=> ADP + Pyridoxine phosphate (R01909, EC 2.7.1.35). Catalysed by pyridoxine kinase: Pdxk.
* Pyridoxine <=> Pyridoxine phosphate. Pyridoxine + Orthophosphate <=> Pyridoxine phosphate + H2O (R01911, EC 3.1.3.74). Catalysed by pyridoxal phosphate phosphatase PHOSPHO2: 124432133.
* Retinol <=> Retinal. Retinol + NAD+ <=> Retinal + NADH + H+ (R02124, EC 1.1.1.105). Catalysed by all-trans-retinol dehydrogenase (NAD+): 124421943, 124427020, 124429184, 124429185, 124429187, 124429188, 124431692.
* 3-(4-Hydroxyphenyl)pyruvate => Homogentisate. 3-(4-Hydroxyphenyl)pyruvate + Oxygen <=> Homogentisate + CO2 (R02521, EC 1.13.11.27). Catalysed by 4-hydroxyphenylpyruvate dioxygenase: Hpd (124422526).
* L-Cysteine => [Enzyme]-S-sulfanylcysteine. [Enzyme]-cysteine + L-Cysteine <=> [Enzyme]-S-sulfanylcysteine + L-Alanine (R07460, EC 2.8.1.7). Catalysed by cysteine desulfurase: Nfs1 (124426866).
* Retinol <=> Retinal. Retinol + NADP+ <=> Retinal + NADPH + H+ (R08379, EC 1.1.1.300). Catalysed by retinol dehydrogenase 12: 124427218.
* 7,8-Dihydrobiopterin => Tetrahydrobiopterin. Tetrahydrobiopterin + NADP+ <=> 7,8-Dihydrobiopterin + NADPH + H+ (R11765, EC 1.5.1.3). Catalysed by dihydrofolate reductase: Dhfr.
* THF-polyglutamate <=> THF-polyglutamate. ATP + THF-polyglutamate(n) + L-Glutamate <=> ADP + Orthophosphate + THF-polyglutamate(n+1) (R04241, EC 6.3.2.17). Catalysed by folylpolyglutamate synthase: Fpgs1.

## Modules complete in this genome
* Ubiquinone biosynthesis, eukaryotes, 4-hydroxybenzoate + polyprenyl-PP => ubiquinone (M00128)
* Adenine ribonucleotide biosynthesis, IMP => ADP,ATP (M00049)
* Pyrimidine ribonucleotide biosynthesis, UMP => UDP/UTP,CDP/CTP (M00052)
* C1-unit interconversion, eukaryotes (M00141)
* Glutathione biosynthesis, glutamate => glutathione (M00118)
* Coenzyme A biosynthesis, pantothenate => CoA (M00120)
* Tetrahydrobiopterin biosynthesis, GTP => BH4 (M00842)
* Lipoic acid biosynthesis, eukaryotes, octanoyl-ACP => dihydrolipoyl-H (M00882)
* Lipoic acid biosynthesis, animals and bacteria, octanoyl-ACP => dihydrolipoyl-H => dihydrolipoyl-E2 (M00883)
* Molybdenum cofactor biosynthesis, GTP => molybdenum cofactor (M00880)
